One subsystem of modelJoint_HS_ALL_c400 (opencobra/cobratoolbox), a genome-scale metabolic model of Bacteroides thetaiotaomicron VPI-5482: 28 reactions and 43 genes.

1. succinyl-diaminopimelate desuccinylase
   FPh2o + FPsl26da → FP26dap-LL + FPsucc  (cytosol)
   Genes: FAEPRAA2165_00044

2. Cadaverine aminotranferase
   KPakg + KP15dap → KPh2o + KPh + KPglu-L + KPpprdn  (cytosol)

3. 5-aminopentanoate:2-oxoglutarate aminotransferase
   KPakg + KP5aptn ⇌ KPglu-L + KPoxptn  (cytosol)
   Genes: KPN_00255

4. glutarate-semialdehyde:NAD+ oxidoreductase
   KPh2o + KPnad + KPoxptn ⇌ 2 KPh + KPnadh + KPglutar  (cytosol)
   Genes: KPN_00256 or KPN_04772

5. glutaryl-CoA synthetase
   KPatp + KPcoa + KPglutar → KPadp + KPpi + KPglutcoa  (cytosol)
   Genes: KPN_00735

6. Piperideine dehydrogenase
   2 KPh2o + KPnad + KPpprdn → KPh + KPnadh + KP5aptn  (cytosol)
   Genes: KPN_03537

7. 2OXOADOXm
   HScoa + HSnad + HS2oxoadp → HSnadh + HSco2 + HSglutcoa  (mitochondrion)
   Genes: (4967.1) and (1738.1 and 8050.1) and (1743.1) or (4967.2) and (1738.1 and 8050.1) and (1743.1)

8. LYSMTF1n
   HSamet + HSpeplys → HSahcys + HSh + HSNmelys  (nucleus)
   Genes: (80854.1) or (58508.2) or (79723.1) or (10919.1) or (9869.1) or (84444.1) or (83852.1) or (6839.1) or (10919.2) or (79813.1) or (58508.1) or (387893.1)

9. LYSMTF2n
   HSamet + HSNmelys → HSahcys + HSh + HSNdmelys  (nucleus)
   Genes: (387893.1) or (58508.2) or (83852.1) or (80854.1) or (9869.1) or (84444.1) or (10919.2) or (6839.1) or (10919.1) or (79723.1) or (58508.1) or (79813.1)

10. LYSMTF3n
   HSamet + HSNdmelys → HSahcys + HSNtmelys  (nucleus)
   Genes: (387893.1) or (58508.2) or (83852.1) or (80854.1) or (9869.1) or (84444.1) or (10919.2) or (6839.1) or (10919.1) or (79723.1) or (58508.1) or (79813.1)

11. PLYSPSer
   HSh2o + HSNtmelys → HSh + HSpepslys + HStmlys  (endoplasmic reticulum)
   Genes: (60559.1) and (28972.1) and (90701.1) and (9789.1) and (23478.1)

12. 1PPDCRp
   HSh + HSnadh + HS1pipdn2c → HSnad + HSLpipecol  (compartment x)

13. LPCOXp
   HSLpipecol + HSo2 → HSh + HSh2o2 + HSthp2c  (compartment x)
   Genes: 51268.1

14. 2AMADPTm
   HSL2aadp [cytosol] + HSakg [mitochondrion] ⇌ HSakg [cytosol] + HSL2aadp [mitochondrion]
   Genes: 89874.1

15. AATAi
   HSL2aadp + HSakg → HS2oxoadp + HSglu-L  (cytosol)
   Genes: (51166.1) or (51166.2)

16. BBHOX
   HSo2 + HSakg + HS4tmeabutn → HSco2 + HScrn + HSsucc  (cytosol)
   Genes: 8424.1

17. PCLYSOX
   HSo2 + HSakg + HSpcollglys → HSco2 + HSsucc + HSpcollg5hlys  (cytosol)
   Genes: (5352.2) or (5351.1) or (8985.1) or (5352.1)

18. TMLYSOX
   HSo2 + HSakg + HStmlys → HSco2 + HSsucc + HS3htmelys  (cytosol)
   Genes: 55217.1

19. GHMT3
   HSh + HS3htmelys → HSgly + HS4tmeabut  (cytosol)
   Genes: (6470.1) or (6470.2)

20. TMABADH
   HSh2o + HSnad + HS4tmeabut → 2 HSh + HSnadh + HS4tmeabutn  (cytosol)
   Genes: 223.1

21. AAPSAS
   HSh2o + HSh + HSthp2c → HSL2aadp6sa  (cytosol)

22. AASAD3
   HSh2o + HSnad + HSL2aadp6sa → 2 HSh + HSL2aadp + HSnadh  (cytosol)

23. AASAD3m
   HSh2o + HSnad + HSL2aadp6sa → 2 HSh + HSL2aadp + HSnadh  (mitochondrion)

24. GHMT3m
   HSh + HS3htmelys → HSgly + HS4tmeabut  (mitochondrion)
   Genes: 6472.1

25. SACCD3m
   HSh + HSnadph + HSakg + HSlys-L → HSh2o + HSnadp + HSsaccrp-L  (mitochondrion)
   Genes: 10157.1

26. SACCD4m
   HSh2o + HSnadp + HSsaccrp-L → HSh + HSnadph + HSglu-L + HSL2aadp6sa  (mitochondrion)
   Genes: 10157.1

27. LYSOXp
   HSo2 + HSh2o + HSlys-L → HSh2o2 + HSnh4 + HS6a2ohxnt  (compartment x)

28. PPD2CSPp
   HS6a2ohxnt → HS1pipdn2c + HSh2o  (compartment x)

Genes: FAEPRAA2165_00044, KPN_00255, KPN_00735, KPN_00256, KPN_04772, KPN_03537, 89874.1, 4967.1, 1738.1, 8050.1, 1743.1, 4967.2, 51166.1, 51166.2, 8424.1, 6470.1, 6470.2, 6472.1, 51268.1, 80854.1, 58508.2, 79723.1, 10919.1, 9869.1, 84444.1, 83852.1, 6839.1, 10919.2, 79813.1, 58508.1, 387893.1, 5352.2, 5351.1, 8985.1, 5352.1, 60559.1, 28972.1, 90701.1, 9789.1, 23478.1, 10157.1, 223.1, 55217.1

Subsystem: Lysine Metabolism